# Carbon fixation pathways in prokaryotes - Helicobacter pylori PeCan4
KEGG pathway hpc00720
Organism: Helicobacter pylori PeCan4 (Prokaryotes > Bacteria > Campylobacterota > Helicobacter)
Projected from a reference pathway through KEGG orthologs, so not all of it need apply to this organism.
Class: Metabolism > Energy metabolism

Carbon fixation is an important pathway for autotrophs living in various environments. Plants and cyanobacteria fix CO2 as organic compounds using solar energy mainly by the reductive pentose phosphate cycle (also called Calvin cycle, Calvin-Benson cycle, or Calvin-Benson-Bassham cycle). There are, at least, five additional carbon fixation pathways known to exist in autotrophic bacteria and archaea, which differ in reducing compounds, energy source, and oxygen sensitivity of enzymes. (i) The reductive citric acid cycle (Arnon-Buchanan cycle) is found in microaerophiles and anaerobes, such as green sulfur bacteria. In one complete turn of this cycle, four molecules of CO2 are fixed by the enzymes that are sensitive to oxygen, resulting in the production of one molecule of oxaloacetate, which is itself an intermediate of the cycle. (ii) The reductive acetyl-CoA pathway (Wood-Ljungdahl pathway) is found in strictly anaerobic bacteria and archaea (Proteobacteria, Planctomycetes, Spirochaetes, and Euryarchaeota), some of which are methane-forming. A bifunctional enzyme, carbon monoxide dehydrogenase/acetyl-CoA synthase, catalyzes the reactions from CO2 to CO and from CO2 to a methyl group, and then to generate acetyl-CoA. (iii) The 3-hydroxypropionate bicycle is found in some green non-sulphur bacteria of the family Chloroflexaceae. In one complete turn of this bicycle, three molecules of bicarbonate are converted into one molecule of pyruvate. In addition, this bicycle provides the secondary benefit of useful intermediates for biosynthesis: acetyl-CoA, glyoxylate, and succinyl-CoA. (iv) The hydroxypropionate-hydroxybutyrate cycle is found in aerobic Crenarchaeota, Acidianus, Metallosphaera, and Sulfolobales. Some of the intermediates and the carboxylation reactions are the same as in the 3-hydroxypropionate bicycle. One complete turn of this cycle generates two molecules of acetyl-CoA, one of which is reutilized in the the cycle and the other is removed for cell material biosynthesis. (v) The dicarboxylate-hydroxybutyrate cycle was named after its intermediates: succinate (a kind of dicarboxylate) and hydroxybutyrate. This cycle has been found only in Ignicoccus hospitals, a strictly anaerobic hyperthermophilic archaea. Recent genome study suggests that this cycle may exist in Desulfurococcales (to which Ignicoccus belongs) and Thermoproteales (a taxon close to the origin of archaea). The first half of the cycle, from acetyl-CoA to succinate-CoA, corresponds to the reductive citric acid cycle and the latter half of the cycle, from succinate-CoA to two molecules of acetyl-CoA, corresponds to the hydroxypropionate-hydroxybutyrate cycle.

Reactions
  Acetyl-CoA => Pyruvate. 2 Reduced ferredoxin + Acetyl-CoA + CO2 + 2 H+ <=> 2 Oxidized ferredoxin + Pyruvate + CoA (R01196, EC 1.2.7.1). Catalysed by pyruvate ferredoxin oxidoreductase alpha subunit: porA (HPPC_05395); pyruvate ferredoxin oxidoreductase beta subunit: HPPC_05400; pyruvate ferredoxin oxidoreductase gamma subunit: HPPC_05385.
  Acetyl-CoA => Pyruvate. Pyruvate + CoA + Oxidized flavodoxin <=> Acetyl-CoA + CO2 + Reduced flavodoxin (R10866, EC 1.2.8.1). Catalysed by pyruvate synthase (flavodoxin) subunit A: porA; pyruvate synthase (flavodoxin) subunit B: HPPC_05400; pyruvate synthase (flavodoxin) subunit C: HPPC_05385.

Compounds on the reference map, across all species
CO2; Pyruvate; Acetyl-CoA; 2-Oxoglutarate; Acetate; Oxaloacetate; Succinate; Glyoxylate; Formate; Phosphoenolpyruvate; Malonyl-CoA; Succinyl-CoA; Propanoyl-CoA; Tetrahydrofolate; Fumarate; 5,10-Methylenetetrahydrofolate; (S)-Malate; Citrate; 3-Oxopropanoate; Acetyl phosphate; Succinate semialdehyde; 10-Formyltetrahydrofolate; CO; HCO3-; Isocitrate; Acetoacetyl-CoA; cis-Aconitate; 5-Methyltetrahydrofolate; 5,10-Methenyltetrahydrofolate; (3S)-Citryl-CoA; (S)-Methylmalonyl-CoA; Crotonoyl-CoA; Propenoyl-CoA; 4-Hydroxybutanoic acid; (3S)-Citramalyl-CoA; 3-Hydroxypropanoate; (S)-3-Hydroxybutanoyl-CoA; (R)-Methylmalonyl-CoA; L-Malyl-CoA; 3-Hydroxypropionyl-CoA; L-erythro-3-Methylmalyl-CoA; 2-Methylfumaryl-CoA; 4-Hydroxybutyryl-CoA; 3-Methylfumaryl-CoA

Modules complete in this genome
  Phosphate acetyltransferase-acetate kinase pathway, acetyl-CoA => acetate (M00579)

Related pathways
  Carbon fixation by Calvin cycle
